One subsystem of Gut microbiome atlas model msp_0698, a genome-scale metabolic model of Faecalitalea cylindroides (metagenomic species pangenome msp_0698): 22 reactions.
The model file names no subsystems; reactions are grouped by the subsystem or pathway that their identifiers have in BiGG, VMH, KEGG or MetaCyc, so a group may be only a fragment of its pathway.

1. 2-Phospho-D-glycerate hydro-lyase, EC 4.2.1.11
   2-Phospho-D-glycerate <-> H2O + Phosphoenolpyruvate  (cytosol)

2. ATP:pyruvate O2-phosphotransferase, EC 2.7.1.40
   ADP + Phosphoenolpyruvate -> ATP + Pyruvate  (cytosol)

3. pyruvate:thiamin diphosphate acetaldehydetransferase, EC 1.2.4.1, 2.2.1.6, 4.1.1.1
   Pyruvate + TPP + H+ -> CO2 + 2-Hydroxyethyl-ThPP  (cytosol)

4. (S)-Lactate:NAD+ oxidoreductase, EC 1.1.1.27
   NADH + Pyruvate + H+ -> NAD + L-Lactate  (cytosol)

5. pyruvate:ferredoxin 2-oxidoreductase (CoA-acetylating), EC 1.2.7.1
   CoA + Pyruvate + 2 Oxidizedferredoxin -> CO2 + Acetyl-CoA + 2 H+ + 2 Reducedferredoxin  (cytosol)

6. Ethanol:NADP+ oxidoreductase, EC 1.1.1.2, 1.1.1.71
   NADP + Ethanol <-> NADPH + H+ + Acetaldehyde  (cytosol)

7. Acetaldehyde:NAD+ oxidoreductase, EC 1.2.1.3, 1.2.1.5
   H2O + NAD + Acetaldehyde -> NADH + Acetate + 2 H+  (cytosol)

8. Ethanol:NAD+ oxidoreductase, EC 1.1.1.1, 1.1.1.71
   NAD + Ethanol <-> NADH + H+ + Acetaldehyde  (cytosol)

9. alpha-D-Glucose 1-phosphate 1,6-phosphomutase, EC 5.4.2.2, 5.4.2.5
   Glucose-1-phosphate <-> D-glucose-6-phosphate  (cytosol)

10. alpha-D-Glucose 6-phosphate ketol-isomerase, EC 5.1.3.15, 5.3.1.9
   D-glucose-6-phosphate <-> beta-D-Glucose 6-phosphate  (cytosol)

11. beta-D-Glucose 6-phosphate ketol-isomerase, EC 5.3.1.9
   beta-D-Glucose 6-phosphate <-> D-fructose-6-phosphate  (cytosol)

12. D-Glyceraldehyde-3-phosphate ketol-isomerase, EC 5.3.1.1
   Glyceraldehyde3-phosphate <-> Glycerone-phosphate  (cytosol)

13. D-Glyceraldehyde-3-phosphate:NAD+ oxidoreductase(phosphorylating), EC 1.2.1.12, 1.2.1.13, 1.2.1.59
   NAD + Phosphate + Glyceraldehyde3-phosphate <-> NADH + 1,3-Bisphospho-D-glycerate  (cytosol)

14. ATP:3-phospho-D-glycerate 1-phosphotransferase, EC 2.7.2.3
   ADP + 1,3-Bisphospho-D-glycerate -> ATP + H+ + 3-Phosphoglycerate  (cytosol)

15. 2-Phospho-D-glycerate 2,3-phosphomutase, EC 5.4.2.1, 5.4.2.4
   2-Phospho-D-glycerate <-> 3-Phosphoglycerate  (cytosol)

16. alpha-D-Glucose 1-epimerase, EC 5.1.3.3
   D-Glucose <-> beta-D-Glucose  (cytosol)

17. ATP:D-glucose 6-phosphotransferase, EC 2.7.1.1, 2.7.1.2
   ATP + beta-D-Glucose -> ADP + beta-D-Glucose 6-phosphate  (cytosol)

18. Protein-N(pai)-phosphohistidine:sugar N(pai)-phosphotransferase, EC 2.7.1.69
   D-Glucose + H+ + Protein N-pros-phosphohistidine -> D-glucose-6-phosphate + Protein histidine  (cytosol)

19. Protein-N(pai)-phosphohistidine:sugar N(pai)-phosphotransferase, EC 2.7.1.69
   H+ + Salicin + Protein N-pros-phosphohistidine -> Salicin-6P + Protein histidine  (cytosol)

20. Salicin 6-phosphate glucohydrolase, EC 3.2.1.86
   H2O + Salicin-6P -> beta-D-Glucose 6-phosphate + Saligenin  (cytosol)

21. Protein-N(pai)-phosphohistidine:sugar N(pai)-phosphotransferase, EC 2.7.1.69
   H+ + Ursin + Protein N-pros-phosphohistidine -> Arbutin-6P + Protein histidine  (cytosol)

22. Arbutin 6-phosphate glucohydrolase, EC 3.2.1.86
   H2O + Arbutin-6P -> Quinol + beta-D-Glucose 6-phosphate  (cytosol)

Subsystem: Glycolysis / Gluconeogenesis